A KEGG organism pathway
Organism: Leptospira mayottensis (Prokaryotes > Bacteria > Spirochaetota > Leptospira) (part 2 of 5)
Derived from the reference map by orthology, which does not show that the pathway is active here.

## Reaction sequence 23
(2) [Lipoyl-carrier protein E2]-N6-octanoyl-L-lysine <=> Enzyme N6-(dihydrolipoyl)lysine. [Lipoyl-carrier protein E2]-N6-octanoyl-L-lysine + [Fe-S] cluster scaffold protein carrying a [4Fe-4S]2+ cluster + 2 S-Adenosyl-L-methionine + 2 Reduced [2Fe-2S] ferredoxin + 8 H+ <=> Enzyme N6-(dihydrolipoyl)lysine + [Fe-S] cluster scaffold protein + 2 Hydrogen sulfide + 4 Fe2+ + 2 L-Methionine + 2 5'-Deoxyadenosine + 2 Oxidized [2Fe-2S] ferredoxin (R12423, EC 2.8.1.8). Catalysed by lipoyl synthase: lipA (DPV73_14380).
(3) From the substrate of step 1: Octanoyl-[acp] <=> [Glycine cleavage system H]-N6-octanoyl-L-lysine. Octanoyl-[acp] + Glycine cleavage system H <=> [Glycine cleavage system H]-N6-octanoyl-L-lysine + Acyl-carrier protein (R12428, EC 2.3.1.181). Catalysed by lipoyl(octanoyl) transferase: lipB.
(4) [Glycine cleavage system H]-N6-octanoyl-L-lysine <=> Dihydrolipoylprotein. [Glycine cleavage system H]-N6-octanoyl-L-lysine + [Fe-S] cluster scaffold protein carrying a [4Fe-4S]2+ cluster + 2 S-Adenosyl-L-methionine + 2 Reduced [2Fe-2S] ferredoxin + 8 H+ <=> Dihydrolipoylprotein + [Fe-S] cluster scaffold protein + 2 Hydrogen sulfide + 4 Fe2+ + 2 L-Methionine + 2 5'-Deoxyadenosine + 2 Oxidized [2Fe-2S] ferredoxin (R12424, EC 2.8.1.8). Catalysed by lipoyl synthase: lipA.

## Reaction sequence 24
(1) UDP-N-acetyl-alpha-D-glucosamine <=> UDP-2-acetamido-2,6-dideoxy-beta-L-arabino-hexos-4-ulose. UDP-N-acetyl-alpha-D-glucosamine <=> UDP-2-acetamido-2,6-dideoxy-beta-L-arabino-hexos-4-ulose + H2O (R09697, EC 4.2.1.115). Catalysed by UDP-N-acetylglucosamine 4,6-dehydratase: DPV73_15790.
(2) UDP-2-acetamido-2,6-dideoxy-beta-L-arabino-hexos-4-ulose <=> UDP-2-acetamido-2,6-dideoxy-beta-L-lyxo-4-hexulose (R12553, EC 1.1.1.367). Catalysed by UDP-2-acetamido-2,6-beta-L-arabino-hexul-4-ose reductase: DPV73_15785.
(3) UDP-2-acetamido-2,6-dideoxy-beta-L-lyxo-4-hexulose <=> UDP-2-acetamido-2,6-dideoxy-beta-L-talose. UDP-2-acetamido-2,6-dideoxy-beta-L-lyxo-4-hexulose + NADPH + H+ <=> UDP-2-acetamido-2,6-dideoxy-beta-L-talose + NADP+ (R12552, EC 1.1.1.367). Catalysed by UDP-2-acetamido-2,6-beta-L-arabino-hexul-4-ose reductase: DPV73_15785.
(4) UDP-2-acetamido-2,6-dideoxy-beta-L-talose <=> UDP-N-acetyl-beta-L-fucosamine (R10676, EC 5.1.3.28). Catalysed by UDP-N-acetyl-L-fucosamine synthase: DPV73_15780.

## Reaction sequence 25
(1) 5-(2-Hydroxyethyl)-4-methylthiazole <=> 4-Methyl-5-(2-phosphooxyethyl)thiazole. ATP + 5-(2-Hydroxyethyl)-4-methylthiazole <=> ADP + 4-Methyl-5-(2-phosphooxyethyl)thiazole (R04448, EC 2.7.1.50). Catalysed by hydroxyethylthiazole kinase: DPV73_02455.
(2) New starting compound: 4-Amino-5-hydroxymethyl-2-methylpyrimidine <=> 4-Amino-2-methyl-5-(phosphooxymethyl)pyrimidine. ATP + 4-Amino-5-hydroxymethyl-2-methylpyrimidine <=> ADP + 4-Amino-2-methyl-5-(phosphooxymethyl)pyrimidine (R03471, EC 2.7.1.49). Catalysed by hydroxymethylpyrimidine/phosphomethylpyrimidine kinase: thiD (DPV73_04905).
(3) 4-Amino-2-methyl-5-(phosphooxymethyl)pyrimidine <=> 4-Amino-5-hydroxymethyl-2-methylpyrimidine diphosphate. ATP + 4-Amino-2-methyl-5-(phosphooxymethyl)pyrimidine <=> ADP + 4-Amino-5-hydroxymethyl-2-methylpyrimidine diphosphate (R04509, EC 2.7.4.7). Catalysed by hydroxymethylpyrimidine/phosphomethylpyrimidine kinase: thiD.
(4) 4-Amino-5-hydroxymethyl-2-methylpyrimidine diphosphate + 4-Methyl-5-(2-phosphooxyethyl)thiazole <=> Thiamin monophosphate. 4-Amino-5-hydroxymethyl-2-methylpyrimidine diphosphate + 4-Methyl-5-(2-phosphooxyethyl)thiazole <=> Diphosphate + Thiamin monophosphate (R03223, EC 2.5.1.3). Catalysed by thiamine-phosphate pyrophosphorylase: DPV73_13065.

## Reaction sequence 26
(1) 3-Phospho-D-glycerate <=> 3-Phosphonooxypyruvate. 3-Phospho-D-glycerate + NAD+ <=> 3-Phosphonooxypyruvate + NADH + H+ (R01513, EC 1.1.1.95). Catalysed by D-3-phosphoglycerate dehydrogenase / 2-oxoglutarate reductase: DPV73_15245.
(2) 3-Phosphonooxypyruvate <=> O-Phospho-L-serine. O-Phospho-L-serine + 2-Oxoglutarate <=> 3-Phosphonooxypyruvate + L-Glutamate (R04173, EC 2.6.1.52). Catalysed by phosphoserine aminotransferase: DPV73_06935.
(3) O-Phospho-L-serine <=> L-Serine. O-Phospho-L-serine + H2O <=> L-Serine + Orthophosphate (R00582, EC 3.1.3.3). Catalysed by phosphoserine phosphatase: serB (DPV73_13715).

## Reaction sequence 27
(1) L-Glutamate <=> L-Glutamyl 5-phosphate. ATP + L-Glutamate <=> ADP + L-Glutamyl 5-phosphate (R00239, EC 2.7.2.11). Catalysed by glutamate 5-kinase: proB (DPV73_08390).
(2) L-Glutamyl 5-phosphate <=> L-Glutamate 5-semialdehyde. L-Glutamate 5-semialdehyde + Orthophosphate + NADP+ <=> L-Glutamyl 5-phosphate + NADPH + H+ (R03313, EC 1.2.1.41). Catalysed by glutamate-5-semialdehyde dehydrogenase: DPV73_08385.
(3) L-Glutamate 5-semialdehyde <=> (S)-1-Pyrroline-5-carboxylate. L-Glutamate 5-semialdehyde <=> (S)-1-Pyrroline-5-carboxylate + H2O (R03314). Non-enzymatic.
(4) (S)-1-Pyrroline-5-carboxylate <=> L-Proline. L-Proline + NADP+ <=> (S)-1-Pyrroline-5-carboxylate + NADPH + H+ (R01251, EC 1.5.1.2). Catalysed by pyrroline-5-carboxylate reductase: proC (DPV73_16780).

## Reaction sequence 28
(1) alpha-D-Glucose <=> alpha-D-Glucose 6-phosphate. Reaction R01786 (DPV73_17545), as in step 1 of reaction sequence 4.
(2) alpha-D-Glucose 6-phosphate <=> D-Glucose 1-phosphate. D-Glucose 1-phosphate <=> alpha-D-Glucose 6-phosphate (R00959, EC 5.4.2.2). Catalysed by phosphoglucomutase: DPV73_13750.
(3) D-Glucose 1-phosphate <=> UDP-glucose. UTP + D-Glucose 1-phosphate <=> Diphosphate + UDP-glucose (R00289, EC 2.7.7.9). Catalysed by UTP--glucose-1-phosphate uridylyltransferase: DPV73_18530.

## Reaction sequence 29
(1) Phosphatidate <=> CDP-diacylglycerol. CTP + Phosphatidate <=> Diphosphate + CDP-diacylglycerol (R01799, EC 2.7.7.41). Catalysed by phosphatidate cytidylyltransferase: DPV73_10625.
(2) CDP-diacylglycerol <=> Phosphatidylserine. CDP-diacylglycerol + L-Serine <=> CMP + Phosphatidylserine (R01800, EC 2.7.8.8). Catalysed by CDP-diacylglycerol---serine O-phosphatidyltransferase: pssA (DPV73_11580).
(3) Phosphatidylserine <=> Phosphatidylethanolamine. Phosphatidylserine <=> Phosphatidylethanolamine + CO2 (R02055, EC 4.1.1.65). Catalysed by phosphatidylserine decarboxylase: psd (DPV73_12325).

## Reaction sequence 30
(1) Carbamoyl phosphate + L-Ornithine <=> L-Citrulline. Carbamoyl phosphate + L-Ornithine <=> Orthophosphate + L-Citrulline (R01398, EC 2.1.3.3). Catalysed by ornithine carbamoyltransferase: DPV73_11205.
(2) L-Citrulline + L-Aspartate <=> N-(L-Arginino)succinate. ATP + L-Citrulline + L-Aspartate <=> AMP + Diphosphate + N-(L-Arginino)succinate (R01954, EC 6.3.4.5). Catalysed by argininosuccinate synthase: DPV73_06160.
(3) N-(L-Arginino)succinate <=> L-Arginine + Fumarate. N-(L-Arginino)succinate <=> Fumarate + L-Arginine (R01086, EC 4.3.2.1). Catalysed by argininosuccinate lyase: argH (DPV73_13375).

## Reaction sequence 31
(1) D-Fructose 6-phosphate <=> D-Mannose 6-phosphate. D-Mannose 6-phosphate <=> D-Fructose 6-phosphate (R00772, EC 5.3.1.8). Catalysed by mannose-6-phosphate isomerase: DPV73_08965.
(2) D-Mannose 6-phosphate <=> D-Mannose 1-phosphate (R01818, EC 5.4.2.8). Catalysed by phosphomannomutase: glmM (DPV73_03345).
(3) D-Mannose 1-phosphate <=> GDP-mannose. GTP + D-Mannose 1-phosphate <=> Diphosphate + GDP-mannose (R00885, EC 2.7.7.13). Catalysed by mannose-1-phosphate guanylyltransferase: DPV73_16205.

## Reaction sequence 32
(1) GDP-mannose <=> GDP-4-dehydro-6-deoxy-D-mannose. GDP-mannose <=> GDP-4-dehydro-6-deoxy-D-mannose + H2O (R00888, EC 4.2.1.47). Catalysed by GDPmannose 4,6-dehydratase: gmd (DPV73_03105).
(2) GDP-4-dehydro-6-deoxy-D-mannose <=> GDP-6-deoxy-D-mannose. GDP-6-deoxy-D-mannose + NAD+ <=> GDP-4-dehydro-6-deoxy-D-mannose + NADH + H+ (R03397, EC 1.1.1.281). Catalysed by GDP-4-dehydro-6-deoxy-D-mannose reductase: DPV73_04570. Alternatively: GDP-6-deoxy-D-mannose + NADP+ <=> GDP-4-dehydro-6-deoxy-D-mannose + NADPH + H+ (R03399, EC 1.1.1.281). Catalysed by GDP-4-dehydro-6-deoxy-D-mannose reductase: DPV73_04570.

## Reaction sequence 33
(1) L-Serine <=> O-Acetyl-L-serine. L-Serine + Acetyl-CoA <=> O-Acetyl-L-serine + CoA (R00586, EC 2.3.1.30). Catalysed by serine O-acetyltransferase: cysE (DPV73_05210).
(2) O-Acetyl-L-serine + Hydrogen sulfide <=> L-Cysteine. O-Acetyl-L-serine + Hydrogen sulfide <=> L-Cysteine + Acetate (R00897, EC 2.5.1.47). Catalysed by cysteine synthase: DPV73_13490, cysK (DPV73_15475), DPV73_16160.

## Reaction sequence 34
(1) UDP-glucose <=> UDP-glucuronate. UDP-glucose + H2O + 2 NAD+ <=> UDP-glucuronate + 2 NADH + 2 H+ (R00286, EC 1.1.1.22). Catalysed by UDPglucose 6-dehydrogenase: DPV73_16895.
(2) UDP-glucuronate <=> UDP-D-galacturonate (R01385, EC 5.1.3.6). Catalysed by UDP-glucuronate 4-epimerase: DPV73_16040.

## Reaction sequence 35 (genes listed for only part of it)
(1) Palmitoyl-CoA <=> trans-Hexadec-2-enoyl-CoA. Palmitoyl-CoA + FAD <=> trans-Hexadec-2-enoyl-CoA + FADH2 (R01279, EC 1.3.8.7). Catalysed by acyl-CoA dehydrogenase: DPV73_02220, DPV73_06340, DPV73_08570, DPV73_12760.
(2) trans-Hexadec-2-enoyl-CoA <=> (S)-3-Hydroxyhexadecanoyl-CoA. Reaction R04738. No gene is listed for this step.
(3) (S)-3-Hydroxyhexadecanoyl-CoA <=> 3-Oxopalmitoyl-CoA. Reaction R04737. No gene is listed for this step.
(4) 3-Oxopalmitoyl-CoA <=> Tetradecanoyl-CoA + Acetyl-CoA. Tetradecanoyl-CoA + Acetyl-CoA <=> CoA + 3-Oxopalmitoyl-CoA (R03991, EC 2.3.1.16). Catalysed by acetyl-CoA acyltransferase: DPV73_04530, DPV73_11335.
(5) Tetradecanoyl-CoA <=> trans-Tetradec-2-enoyl-CoA. Tetradecanoyl-CoA + FAD <=> trans-Tetradec-2-enoyl-CoA + FADH2 (R03990, EC 1.3.8.7). Catalysed by acyl-CoA dehydrogenase: DPV73_02220, DPV73_06340, DPV73_08570, DPV73_12760.
(6) trans-Tetradec-2-enoyl-CoA <=> (S)-3-Hydroxytetradecanoyl-CoA. Reaction R04740. No gene is listed for this step.
(7) (S)-3-Hydroxytetradecanoyl-CoA <=> 3-Oxotetradecanoyl-CoA. Reaction R04739. No gene is listed for this step.
(8) 3-Oxotetradecanoyl-CoA <=> Lauroyl-CoA + Acetyl-CoA. Lauroyl-CoA + Acetyl-CoA <=> CoA + 3-Oxotetradecanoyl-CoA (R03858, EC 2.3.1.16). Catalysed by acetyl-CoA acyltransferase: DPV73_04530, DPV73_11335.
(9) Lauroyl-CoA <=> 2-trans-Dodecenoyl-CoA. Lauroyl-CoA + FAD <=> 2-trans-Dodecenoyl-CoA + FADH2 (R03857, EC 1.3.8.7). Catalysed by acyl-CoA dehydrogenase: DPV73_02220, DPV73_06340, DPV73_08570, DPV73_12760.
(10) 2-trans-Dodecenoyl-CoA <=> (S)-3-Hydroxydodecanoyl-CoA. Reaction R04170. No gene is listed for this step.
(11) (S)-3-Hydroxydodecanoyl-CoA <=> 3-Oxododecanoyl-CoA. Reaction R04741. No gene is listed for this step.
(12) 3-Oxododecanoyl-CoA <=> Decanoyl-CoA + Acetyl-CoA. Decanoyl-CoA + Acetyl-CoA <=> CoA + 3-Oxododecanoyl-CoA (R04742, EC 2.3.1.16). Catalysed by acetyl-CoA acyltransferase: DPV73_04530, DPV73_11335.
(13) Decanoyl-CoA <=> trans-Dec-2-enoyl-CoA. Decanoyl-CoA + FAD <=> trans-Dec-2-enoyl-CoA + FADH2 (R04754, EC 1.3.8.7). Catalysed by acyl-CoA dehydrogenase: DPV73_02220, DPV73_06340, DPV73_08570, DPV73_12760.
(14) trans-Dec-2-enoyl-CoA <=> (S)-Hydroxydecanoyl-CoA. Reaction R04744. No gene is listed for this step.
(15) (S)-Hydroxydecanoyl-CoA <=> 3-Oxodecanoyl-CoA. Reaction R04743. No gene is listed for this step.
(16) 3-Oxodecanoyl-CoA <=> Octanoyl-CoA + Acetyl-CoA. Octanoyl-CoA + Acetyl-CoA <=> CoA + 3-Oxodecanoyl-CoA (R03778, EC 2.3.1.16). Catalysed by acetyl-CoA acyltransferase: DPV73_04530, DPV73_11335.
(17) Octanoyl-CoA <=> trans-Oct-2-enoyl-CoA. Octanoyl-CoA + FAD <=> trans-Oct-2-enoyl-CoA + FADH2 (R03777, EC 1.3.8.7). Catalysed by acyl-CoA dehydrogenase: DPV73_02220, DPV73_06340, DPV73_08570, DPV73_12760.
(18) trans-Oct-2-enoyl-CoA <=> (S)-3-Hydroxyoctanoyl-CoA. Reaction R04746. No gene is listed for this step.
(19) (S)-3-Hydroxyoctanoyl-CoA <=> 3-Oxooctanoyl-CoA. Reaction R04745. No gene is listed for this step.
(20) 3-Oxooctanoyl-CoA <=> Hexanoyl-CoA + Acetyl-CoA. Hexanoyl-CoA + Acetyl-CoA <=> CoA + 3-Oxooctanoyl-CoA (R04747, EC 2.3.1.16). Catalysed by acetyl-CoA acyltransferase: DPV73_04530, DPV73_11335.
(21) Hexanoyl-CoA <=> trans-Hex-2-enoyl-CoA. Hexanoyl-CoA + FAD <=> trans-Hex-2-enoyl-CoA + FADH2 (R04751, EC 1.3.8.7). Catalysed by acyl-CoA dehydrogenase: DPV73_02220, DPV73_06340, DPV73_08570, DPV73_12760.
(22) trans-Hex-2-enoyl-CoA <=> (S)-Hydroxyhexanoyl-CoA. Reaction R04749. No gene is listed for this step.
(23) (S)-Hydroxyhexanoyl-CoA <=> 3-Oxohexanoyl-CoA. Reaction R04748. No gene is listed for this step.
(24) 3-Oxohexanoyl-CoA <=> Butanoyl-CoA + Acetyl-CoA. Acetyl-CoA + Butanoyl-CoA <=> CoA + 3-Oxohexanoyl-CoA (R01177, EC 2.3.1.16, 2.3.1.9). Catalysed by acetyl-CoA C-acetyltransferase: DPV73_02205, DPV73_06070; acetyl-CoA acyltransferase: DPV73_04530, DPV73_11335.
(25) Butanoyl-CoA <=> Crotonoyl-CoA. Butanoyl-CoA + FAD <=> FADH2 + Crotonoyl-CoA (R01175, EC 1.3.8.7). Catalysed by acyl-CoA dehydrogenase: DPV73_02220, DPV73_06340, DPV73_08570, DPV73_12760.
(26) Crotonoyl-CoA <=> (S)-3-Hydroxybutanoyl-CoA. (S)-3-Hydroxybutanoyl-CoA <=> Crotonoyl-CoA + H2O (R03026, EC 4.2.1.150). Catalysed by short-chain-enoyl-CoA hydratase: DPV73_14255, DPV73_17755.
(27) (S)-3-Hydroxybutanoyl-CoA <=> Acetoacetyl-CoA. Reaction R01975. No gene is listed for this step.
(28) Acetoacetyl-CoA <=> Acetyl-CoA. 2 Acetyl-CoA <=> CoA + Acetoacetyl-CoA (R00238, EC 2.3.1.16, 2.3.1.9). Catalysed by acetyl-CoA C-acetyltransferase: DPV73_02205, DPV73_06070; acetyl-CoA acyltransferase: DPV73_04530, DPV73_11335.

## Reaction sequence 36 (genes listed for only part of it)
(1) GTP <=> Formamidopyrimidine nucleoside triphosphate. Reaction R00428 (folE), as in step 1 of reaction sequence 7.
(2) Formamidopyrimidine nucleoside triphosphate <=> 2,5-Diaminopyrimidine nucleoside triphosphate. Reaction R05046 (folE), as in step 2 of reaction sequence 7.
(3) 2,5-Diaminopyrimidine nucleoside triphosphate <=> 2,5-Diamino-6-(5'-triphosphoryl-3',4'-trihydroxy-2'-oxopentyl)-amino-4-oxopyrimidine. Reaction R05048 (folE), as in step 3 of reaction sequence 7.
(4) 2,5-Diamino-6-(5'-triphosphoryl-3',4'-trihydroxy-2'-oxopentyl)-amino-4-oxopyrimidine <=> 7,8-Dihydroneopterin 3'-triphosphate. Reaction R04639 (folE), as in step 4 of reaction sequence 7.
(5) 7,8-Dihydroneopterin 3'-triphosphate <=> Dihydroneopterin phosphate. Reaction R04638. No gene is listed for this step.
(6) Dihydroneopterin phosphate <=> 7,8-Dihydroneopterin. Reaction R04621. No gene is listed for this step.
  Alternative to steps 5-6: 7,8-Dihydroneopterin 3'-triphosphate <=> 7,8-Dihydroneopterin. 7,8-Dihydroneopterin 3'-triphosphate + 3 H2O <=> 7,8-Dihydroneopterin + 3 Orthophosphate (R04620, EC 3.1.3.1). Catalysed by alkaline phosphatase D: DPV73_05955.
(7) 7,8-Dihydroneopterin <=> 6-(Hydroxymethyl)-7,8-dihydropterin. Reaction R03504. No gene is listed for this step.
(8) 6-(Hydroxymethyl)-7,8-dihydropterin <=> 6-Hydroxymethyl-7,8-dihydropterin diphosphate. ATP + 6-(Hydroxymethyl)-7,8-dihydropterin <=> AMP + 6-Hydroxymethyl-7,8-dihydropterin diphosphate (R03503, EC 2.7.6.3). Catalysed by 2-amino-4-hydroxy-6-hydroxymethyldihydropteridine diphosphokinase: folK (DPV73_03440).
(9) From the product of step 7: 6-(Hydroxymethyl)-7,8-dihydropterin <=> Dihydropteroate. 6-(Hydroxymethyl)-7,8-dihydropterin + 4-Aminobenzoate <=> Dihydropteroate + H2O (R03066, EC 2.5.1.15). Catalysed by dihydropteroate synthase type 2: folP (DPV73_05230).
(10) From the product of step 8: 6-Hydroxymethyl-7,8-dihydropterin diphosphate <=> Dihydropteroate. 6-Hydroxymethyl-7,8-dihydropterin diphosphate + 4-Aminobenzoate <=> Diphosphate + Dihydropteroate (R03067, EC 2.5.1.15). Catalysed by dihydropteroate synthase type 2: folP.
(11) Dihydropteroate <=> Dihydrofolate. ATP + Dihydropteroate + L-Glutamate <=> ADP + Orthophosphate + Dihydrofolate (R02237, EC 6.3.2.12, 6.3.2.17). Catalysed by dihydrofolate synthase / folylpolyglutamate synthase: DPV73_00840.
(12) Dihydrofolate <=> Tetrahydrofolate. Reaction R00936 or R00939. No gene is listed for this step.

## Reaction sequence 37 (genes listed for only part of it)
(1) 5-Phospho-alpha-D-ribose 1-diphosphate <=> 1-(5-Phospho-D-ribosyl)-ATP. 1-(5-Phospho-D-ribosyl)-ATP + Diphosphate <=> ATP + 5-Phospho-alpha-D-ribose 1-diphosphate (R01071, EC 2.4.2.17). Catalysed by ATP phosphoribosyltransferase: DPV73_16995; ATP phosphoribosyltransferase regulatory subunit: DPV73_07350.
(2) 1-(5-Phospho-D-ribosyl)-ATP <=> Phosphoribosyl-AMP. 1-(5-Phospho-D-ribosyl)-ATP + H2O <=> Phosphoribosyl-AMP + Diphosphate (R04035, EC 3.6.1.31). Catalysed by phosphoribosyl-ATP pyrophosphohydrolase: hisE (DPV73_02770).
(3) Phosphoribosyl-AMP <=> 5-(5-Phospho-D-ribosylaminoformimino)-1-(5-phosphoribosyl)-imidazole-4-carboxamide. Phosphoribosyl-AMP + H2O <=> 5-(5-Phospho-D-ribosylaminoformimino)-1-(5-phosphoribosyl)-imidazole-4-carboxamide (R04037, EC 3.5.4.19). Catalysed by phosphoribosyl-AMP cyclohydrolase: DPV73_08875.
(4) 5-(5-Phospho-D-ribosylaminoformimino)-1-(5-phosphoribosyl)-imidazole-4-carboxamide <=> N-(5'-Phospho-D-1'-ribulosylformimino)-5-amino-1-(5''-phospho-D-ribosyl)-4-imidazolecarboxamide (R04640, EC 5.3.1.16). Catalysed by phosphoribosylformimino-5-aminoimidazole carboxamide ribotide isomerase: hisA (DPV73_04925).
(5) N-(5'-Phospho-D-1'-ribulosylformimino)-5-amino-1-(5''-phospho-D-ribosyl)-4-imidazolecarboxamide <=> D-erythro-1-(Imidazol-4-yl)glycerol 3-phosphate. N-(5'-Phospho-D-1'-ribulosylformimino)-5-amino-1-(5''-phospho-D-ribosyl)-4-imidazolecarboxamide + L-Glutamine <=> D-erythro-1-(Imidazol-4-yl)glycerol 3-phosphate + 1-(5'-Phosphoribosyl)-5-amino-4-imidazolecarboxamide + L-Glutamate (R04558, EC 4.3.2.10). Catalysed by imidazole glycerol-phosphate synthase subunit HisF: DPV73_12150, DPV73_15950; imidazole glycerol-phosphate synthase subunit HisH: hisH (DPV73_04930), DPV73_15945.
(6) D-erythro-1-(Imidazol-4-yl)glycerol 3-phosphate <=> 3-(Imidazol-4-yl)-2-oxopropyl phosphate. D-erythro-1-(Imidazol-4-yl)glycerol 3-phosphate <=> 3-(Imidazol-4-yl)-2-oxopropyl phosphate + H2O (R03457, EC 4.2.1.19). Catalysed by imidazoleglycerol-phosphate dehydratase: DPV73_04935.
(7) 3-(Imidazol-4-yl)-2-oxopropyl phosphate <=> L-Histidinol phosphate. L-Histidinol phosphate + 2-Oxoglutarate <=> 3-(Imidazol-4-yl)-2-oxopropyl phosphate + L-Glutamate (R03243, EC 2.6.1.9). Catalysed by histidinol-phosphate aminotransferase: DPV73_00240.
(8) L-Histidinol phosphate <=> L-Histidinol. Reaction R03013. No gene is listed for this step.
(9) L-Histidinol <=> L-Histidinal. L-Histidinol + NAD+ <=> L-Histidinal + NADH + H+ (R03012, EC 1.1.1.23). Catalysed by histidinol dehydrogenase: hisD (DPV73_12105).
(10) L-Histidinal <=> L-Histidine. L-Histidinal + H2O + NAD+ <=> L-Histidine + NADH + H+ (R01163, EC 1.1.1.23). Catalysed by histidinol dehydrogenase: hisD.

## Reaction sequence 38 (genes listed for only part of it)
(1) UDP-N-acetyl-alpha-D-glucosamine <=> UDP-3-O-(3-hydroxytetradecanoyl)-N-acetylglucosamine. (3R)-3-Hydroxytetradecanoyl-[acyl-carrier protein] + UDP-N-acetyl-alpha-D-glucosamine <=> Acyl-carrier protein + UDP-3-O-(3-hydroxytetradecanoyl)-N-acetylglucosamine (R04567, EC 2.3.1.129). Catalysed by UDP-N-acetylglucosamine acyltransferase: DPV73_03115.
(2) UDP-3-O-(3-hydroxytetradecanoyl)-N-acetylglucosamine <=> UDP-3-O-(3-hydroxytetradecanoyl)-D-glucosamine. UDP-3-O-(3-hydroxytetradecanoyl)-N-acetylglucosamine + H2O <=> UDP-3-O-(3-hydroxytetradecanoyl)-D-glucosamine + Acetate (R04587, EC 3.5.1.108). Catalysed by UDP-3-O-[3-hydroxymyristoyl] N-acetylglucosamine deacetylase: DPV73_14435.
(3) UDP-3-O-(3-hydroxytetradecanoyl)-D-glucosamine <=> UDP-2,3-bis(3-hydroxytetradecanoyl)glucosamine. UDP-3-O-(3-hydroxytetradecanoyl)-D-glucosamine + (3R)-3-Hydroxytetradecanoyl-[acyl-carrier protein] <=> UDP-2,3-bis(3-hydroxytetradecanoyl)glucosamine + Acyl-carrier protein (R04550, EC 2.3.1.191). Catalysed by UDP-3-O-[3-hydroxymyristoyl] glucosamine N-acyltransferase: lpxD (DPV73_02920), lpxD (DPV73_05600).
(4) UDP-2,3-bis(3-hydroxytetradecanoyl)glucosamine <=> Lipid X. UDP-2,3-bis(3-hydroxytetradecanoyl)glucosamine + H2O <=> UMP + Lipid X (R04549, EC 3.6.1.54). Catalysed by UDP-2,3-diacylglucosamine hydrolase: DPV73_00550.
(5) UDP-2,3-bis(3-hydroxytetradecanoyl)glucosamine + Lipid X <=> Lipid A disaccharide. UDP-2,3-bis(3-hydroxytetradecanoyl)glucosamine + Lipid X <=> UDP + Lipid A disaccharide (R04606, EC 2.4.1.182). Catalysed by lipid-A-disaccharide synthase: lpxB (DPV73_00555).
(6) Lipid A disaccharide <=> 2,3,2'3'-Tetrakis(3-hydroxytetradecanoyl)-D-glucosaminyl-1,6-beta-D-glucosamine 1,4'-bisphosphate. ATP + Lipid A disaccharide <=> ADP + 2,3,2'3'-Tetrakis(3-hydroxytetradecanoyl)-D-glucosaminyl-1,6-beta-D-glucosamine 1,4'-bisphosphate (R04657, EC 2.7.1.130). Catalysed by tetraacyldisaccharide 4'-kinase: lpxK (DPV73_07410).
(7) 2,3,2'3'-Tetrakis(3-hydroxytetradecanoyl)-D-glucosaminyl-1,6-beta-D-glucosamine 1,4'-bisphosphate <=> 3-Deoxy-D-manno-octulosonyl-lipid IV(A). 2,3,2'3'-Tetrakis(3-hydroxytetradecanoyl)-D-glucosaminyl-1,6-beta-D-glucosamine 1,4'-bisphosphate + CMP-3-deoxy-D-manno-octulosonate <=> 3-Deoxy-D-manno-octulosonyl-lipid IV(A) + CMP (R04658, EC 2.4.99.12). Catalysed by 3-deoxy-D-manno-octulosonic-acid transferase: DPV73_16805.
(8) 3-Deoxy-D-manno-octulosonyl-lipid IV(A) <=> KDO2-lipid IVA. 3-Deoxy-D-manno-octulosonyl-lipid IV(A) + CMP-3-deoxy-D-manno-octulosonate <=> KDO2-lipid IVA + CMP (R05074, EC 2.4.99.13). Catalysed by 3-deoxy-D-manno-octulosonic-acid transferase: DPV73_16805.
(9) KDO2-lipid IVA <=> Lauroyl-KDO2-lipid IV(A). Dodecanoyl-[acyl-carrier protein] + KDO2-lipid IVA <=> Lauroyl-KDO2-lipid IV(A) + Acyl-carrier protein (R05146, EC 2.3.1.241). Catalysed by Kdo2-lipid IVA lauroyltransferase/acyltransferase: DPV73_04225.
(10) Lauroyl-KDO2-lipid IV(A) <=> KDO2-lipid A. Reaction R05075. No gene is listed for this step.

## Reaction sequence 39 (genes listed for only part of it)
(1) L-Glutamate <=> L-Glutamyl-tRNA(Glu). tRNA(Glu) + L-Glutamate + ATP <=> L-Glutamyl-tRNA(Glu) + Diphosphate + AMP (R05578, EC 6.1.1.24). Catalysed by nondiscriminating glutamyl-tRNA synthetase: DPV73_06605.
(2) L-Glutamyl-tRNA(Glu) <=> (S)-4-Amino-5-oxopentanoate. L-Glutamyl-tRNA(Glu) + NADPH + H+ <=> (S)-4-Amino-5-oxopentanoate + tRNA(Glu) + NADP+ (R04109, EC 1.2.1.70). Catalysed by glutamyl-tRNA reductase: DPV73_19210.
(3) (S)-4-Amino-5-oxopentanoate <=> 5-Aminolevulinate. 5-Aminolevulinate <=> (S)-4-Amino-5-oxopentanoate (R02272, EC 5.4.3.8). Catalysed by glutamate-1-semialdehyde 2,1-aminomutase: DPV73_19195.
(4) 5-Aminolevulinate <=> Porphobilinogen. 2 5-Aminolevulinate <=> Porphobilinogen + 2 H2O (R00036, EC 4.2.1.24). Catalysed by porphobilinogen synthase: DPV73_19200.
(5) Porphobilinogen <=> Hydroxymethylbilane. 4 Porphobilinogen + H2O <=> Hydroxymethylbilane + 4 Ammonia (R00084, EC 2.5.1.61). Catalysed by hydroxymethylbilane synthase: DPV73_19205.
(6) Hydroxymethylbilane <=> Uroporphyrinogen III. Reaction R03165. No gene is listed for this step.
(7) Uroporphyrinogen III <=> Coproporphyrinogen III. Uroporphyrinogen III <=> Coproporphyrinogen III + 4 CO2 (R03197, EC 4.1.1.37). Catalysed by uroporphyrinogen decarboxylase: DPV73_19180.
(8) Coproporphyrinogen III <=> Protoporphyrinogen IX. Coproporphyrinogen III + 2 S-Adenosyl-L-methionine <=> Protoporphyrinogen IX + 2 CO2 + 2 L-Methionine + 2 5'-Deoxyadenosine (R06895, EC 1.3.98.3). Catalysed by oxygen-independent coproporphyrinogen III oxidase: hemN (DPV73_19175).
(9) Protoporphyrinogen IX <=> Protoporphyrin. Protoporphyrinogen IX + 3 Oxygen <=> Protoporphyrin + 3 Hydrogen peroxide (R03222, EC 1.3.3.4). Catalysed by protoporphyrinogen/coproporphyrinogen III oxidase: hemG (DPV73_19165).
(10) Protoporphyrin <=> Heme. Protoporphyrin + Fe2+ <=> Heme + 2 H+ (R00310, EC 4.98.1.1). Catalysed by protoporphyrin/coproporphyrin ferrochelatase: hemH (DPV73_19160).

## Reaction sequence 40 (genes listed for only part of it)
(1) GTP <=> 2,5-Diamino-6-(5-phospho-D-ribosylamino)pyrimidin-4(3H)-one. GTP + 4 H2O <=> Formate + 2,5-Diamino-6-(5-phospho-D-ribosylamino)pyrimidin-4(3H)-one + 2 Orthophosphate (R00425, EC 3.5.4.25). Catalysed by 3,4-dihydroxy 2-butanone 4-phosphate synthase / GTP cyclohydrolase II: DPV73_17295.
(2) 2,5-Diamino-6-(5-phospho-D-ribosylamino)pyrimidin-4(3H)-one <=> 5-Amino-6-(5'-phosphoribosylamino)uracil. 2,5-Diamino-6-(5-phospho-D-ribosylamino)pyrimidin-4(3H)-one + H2O <=> 5-Amino-6-(5'-phosphoribosylamino)uracil + Ammonia (R03459, EC 3.5.4.26). Catalysed by diaminohydroxyphosphoribosylaminopyrimidine deaminase / 5-amino-6-(5-phosphoribosylamino)uracil reductase: DPV73_17310.
(3) 5-Amino-6-(5'-phosphoribosylamino)uracil <=> 5-Amino-6-(5'-phospho-D-ribitylamino)uracil. 5-Amino-6-(5'-phospho-D-ribitylamino)uracil + NADP+ <=> 5-Amino-6-(5'-phosphoribosylamino)uracil + NADPH + H+ (R03458, EC 1.1.1.193). Catalysed by diaminohydroxyphosphoribosylaminopyrimidine deaminase / 5-amino-6-(5-phosphoribosylamino)uracil reductase: DPV73_17310.
(4) 5-Amino-6-(5'-phospho-D-ribitylamino)uracil <=> 5-Amino-6-(1-D-ribitylamino)uracil. Reaction R07280. No gene is listed for this step.
(5) New starting compound: D-Ribulose 5-phosphate <=> L-3,4-Dihydroxybutan-2-one 4-phosphate. D-Ribulose 5-phosphate <=> L-3,4-Dihydroxybutan-2-one 4-phosphate + Formate (R07281, EC 4.1.99.12). Catalysed by 3,4-dihydroxy 2-butanone 4-phosphate synthase / GTP cyclohydrolase II: DPV73_17295.
(6) 5-Amino-6-(1-D-ribitylamino)uracil + L-3,4-Dihydroxybutan-2-one 4-phosphate <=> 6,7-Dimethyl-8-(D-ribityl)lumazine. 5-Amino-6-(1-D-ribitylamino)uracil + L-3,4-Dihydroxybutan-2-one 4-phosphate <=> 6,7-Dimethyl-8-(D-ribityl)lumazine + 2 H2O + Orthophosphate (R04457, EC 2.5.1.78). Catalysed by 6,7-dimethyl-8-ribityllumazine synthase: DPV73_08480.
(7) 6,7-Dimethyl-8-(D-ribityl)lumazine <=> Riboflavin. 2 6,7-Dimethyl-8-(D-ribityl)lumazine <=> Riboflavin + 5-Amino-6-(1-D-ribitylamino)uracil (R00066, EC 2.5.1.9). Catalysed by riboflavin synthase: DPV73_17305.
(8) Riboflavin <=> FMN. ATP + Riboflavin <=> ADP + FMN (R00549, EC 2.7.1.26). Catalysed by riboflavin kinase / FMN adenylyltransferase: DPV73_08930.
(9) FMN <=> FAD. ATP + FMN <=> Diphosphate + FAD (R00161, EC 2.7.7.2). Catalysed by riboflavin kinase / FMN adenylyltransferase: DPV73_08930.

## Reaction sequence 41
(1) ADP <=> dADP. dADP + Thioredoxin disulfide + H2O <=> Thioredoxin + ADP (R02017, EC 1.17.4.1). Catalysed by ribonucleoside-diphosphate reductase alpha chain: DPV73_14660.
(2) dADP <=> dATP. ATP + dADP <=> ADP + dATP (R01137, EC 2.7.4.6). Catalysed by nucleoside-diphosphate kinase: DPV73_06170.
(3) New starting compound: GDP <=> dGDP. dGDP + Thioredoxin disulfide + H2O <=> GDP + Thioredoxin (R02019, EC 1.17.4.1). Catalysed by ribonucleoside-diphosphate reductase alpha chain: DPV73_14660.
(4) dGDP <=> dGTP. ATP + dGDP <=> ADP + dGTP (R01857, EC 2.7.4.6). Catalysed by nucleoside-diphosphate kinase: DPV73_06170.
(5) New starting compound: CDP <=> dCDP. dCDP + Thioredoxin disulfide + H2O <=> Thioredoxin + CDP (R02024, EC 1.17.4.1). Catalysed by ribonucleoside-diphosphate reductase alpha chain: DPV73_14660.
(6) dCDP <=> dCTP. ATP + dCDP <=> ADP + dCTP (R02326, EC 2.7.4.6). Catalysed by nucleoside-diphosphate kinase: DPV73_06170.
(7) New starting compound: UDP <=> dUDP. dUDP + Thioredoxin disulfide + H2O <=> Thioredoxin + UDP (R02018, EC 1.17.4.1). Catalysed by ribonucleoside-diphosphate reductase alpha chain: DPV73_14660.
(8) dUDP <=> dUTP. ATP + dUDP <=> ADP + dUTP (R02331, EC 2.7.4.6). Catalysed by nucleoside-diphosphate kinase: DPV73_06170.

## Reaction sequence 42 (genes listed for only part of it)
(1) L-Methionine <=> S-Adenosyl-L-methionine. Orthophosphate + Diphosphate + S-Adenosyl-L-methionine <=> ATP + L-Methionine + H2O (R00177, EC 2.5.1.6). Catalysed by S-adenosylmethionine synthetase: DPV73_12220.
(2) S-Adenosyl-L-methionine <=> S-Adenosylmethioninamine. S-Adenosyl-L-methionine + H+ <=> S-Adenosylmethioninamine + CO2 (R00178, EC 4.1.1.50). Catalysed by S-adenosylmethionine decarboxylase: DPV73_19430.
(3) S-Adenosylmethioninamine <=> 5'-Methylthioadenosine. S-Adenosylmethioninamine + Putrescine <=> 5'-Methylthioadenosine + Spermidine (R01920, EC 2.5.1.16). Catalysed by spermidine synthase: DPV73_07825, DPV73_19440.
(4) 5'-Methylthioadenosine <=> 5-Methylthio-D-ribose. Reaction R01401. No gene is listed for this step.
(5) 5-Methylthio-D-ribose <=> S-Methyl-5-thio-D-ribose 1-phosphate. Reaction R04143. No gene is listed for this step.
  Alternative to steps 4-5: 5'-Methylthioadenosine <=> S-Methyl-5-thio-D-ribose 1-phosphate. 5'-Methylthioadenosine + Orthophosphate <=> Adenine + S-Methyl-5-thio-D-ribose 1-phosphate (R01402, EC 2.4.2.28). Catalysed by 5'-methylthioadenosine phosphorylase: mtnP (DPV73_05945); purine-nucleoside/S-methyl-5'-thioadenosine phosphorylase / adenosine deaminase: DPV73_13730.
(6) S-Methyl-5-thio-D-ribose 1-phosphate <=> S-Methyl-5-thio-D-ribulose 1-phosphate (R04420, EC 5.3.1.23). Catalysed by methylthioribose-1-phosphate isomerase: mtnA (DPV73_11185).
(7) S-Methyl-5-thio-D-ribulose 1-phosphate <=> 2,3-Diketo-5-methylthiopentyl-1-phosphate. S-Methyl-5-thio-D-ribulose 1-phosphate <=> 2,3-Diketo-5-methylthiopentyl-1-phosphate + H2O (R07392, EC 4.2.1.109). Catalysed by methylthioribulose-1-phosphate dehydratase: mtnB (DPV73_19495).
(8) 2,3-Diketo-5-methylthiopentyl-1-phosphate <=> 2-Hydroxy-3-keto-5-methylthiopentenyl-1-phosphate. Reaction R07393. No gene is listed for this step.
(9) 2-Hydroxy-3-keto-5-methylthiopentenyl-1-phosphate <=> 1,2-Dihydroxy-5-(methylthio)pent-1-en-3-one. Reaction R07394. No gene is listed for this step.
  Alternative to steps 8-9: 2,3-Diketo-5-methylthiopentyl-1-phosphate <=> 1,2-Dihydroxy-5-(methylthio)pent-1-en-3-one. 2,3-Diketo-5-methylthiopentyl-1-phosphate + H2O <=> 1,2-Dihydroxy-5-(methylthio)pent-1-en-3-one + Orthophosphate (R07395, EC 3.1.3.77). Catalysed by enolase-phosphatase E1: mtnC (DPV73_17670).
(10) 1,2-Dihydroxy-5-(methylthio)pent-1-en-3-one <=> 4-Methylthio-2-oxobutanoic acid. 1,2-Dihydroxy-5-(methylthio)pent-1-en-3-one + Oxygen <=> 4-Methylthio-2-oxobutanoic acid + Formate (R07364, EC 1.13.11.54). Catalysed by 1,2-dihydroxy-3-keto-5-methylthiopentene dioxygenase: DPV73_19490.
(11) 4-Methylthio-2-oxobutanoic acid => L-Methionine. Reaction R07396 or R12507. No gene is listed for this step.

## Reaction sequence 43 (genes listed for only part of it)
(1) L-Aspartate <=> 4-Phospho-L-aspartate. Reaction R00480 (DPV73_02385), as in step 1 of reaction sequence 5.
(2) 4-Phospho-L-aspartate <=> L-Aspartate 4-semialdehyde. Reaction R02291 (asd), as in step 2 of reaction sequence 5.
(3) L-Aspartate 4-semialdehyde <=> L-Homoserine. Reaction R01773 (DPV73_06395), as in step 3 of reaction sequence 9. Alternatively: Reaction R01775 (DPV73_06395), as in step 3 of reaction sequence 9.
(4) L-Homoserine <=> O-Succinyl-L-homoserine. Succinyl-CoA + L-Homoserine <=> CoA + O-Succinyl-L-homoserine (R01777, EC 2.3.1.46). Catalysed by homoserine O-acetyltransferase/O-succinyltransferase: DPV73_13310.
(5) O-Succinyl-L-homoserine <=> L-Cystathionine. O-Succinyl-L-homoserine + L-Cysteine <=> L-Cystathionine + Succinate (R03260, EC 2.5.1.48). Catalysed by cystathionine gamma-synthase: DPV73_04985.
(6) From the product of step 3: L-Homoserine <=> O-Phospho-L-homoserine. Reaction R01771 (thrB), as in step 4 of reaction sequence 9.
(7) O-Phospho-L-homoserine <=> L-Cystathionine. Reaction R13363. No gene is listed for this step.
(8) L-Cystathionine <=> L-Homocysteine. Reaction R01286. No gene is listed for this step.
(9) L-Homocysteine <=> L-Methionine. 5-Methyltetrahydrofolate + L-Homocysteine <=> Tetrahydrofolate + L-Methionine (R00946, EC 2.1.1.13). Catalysed by 5-methyltetrahydrofolate--homocysteine methyltransferase: DPV73_18635.

## Reaction sequence 44
(1) D-Glyceraldehyde 3-phosphate + Pyruvate <=> 1-Deoxy-D-xylulose 5-phosphate. Pyruvate + D-Glyceraldehyde 3-phosphate <=> 1-Deoxy-D-xylulose 5-phosphate + CO2 (R05636, EC 2.2.1.7). Catalysed by 1-deoxy-D-xylulose-5-phosphate synthase: dxs (DPV73_10670).
(2) 1-Deoxy-D-xylulose 5-phosphate <=> 2-C-Methyl-D-erythritol 4-phosphate. 2-C-Methyl-D-erythritol 4-phosphate + NADP+ <=> 1-Deoxy-D-xylulose 5-phosphate + NADPH + H+ (R05688, EC 1.1.1.267). Catalysed by 1-deoxy-D-xylulose-5-phosphate reductoisomerase: DPV73_10630.

Name of this pathway: Metabolic pathways - Leptospira mayottensis
KEGG pathway lmay01100
